Pentose phosphate pathway - Chlamydia trachomatis B/Jali20/OT
KEGG pathway ctj00030
Organism: Chlamydia trachomatis B/Jali20/OT (Prokaryotes > Bacteria > Chlamydiota > Chlamydia)
Genes are placed on KEGG's reference pathway by orthology. The organism may not use every step.
Class: Metabolism > Carbohydrate metabolism

[Pentose phosphate pathway (Pentose phosphate cycle) (module M00004, complete in this genome)]
1) beta-D-Glucose 6-phosphate => D-Glucono-1,5-lactone 6-phosphate. beta-D-Glucose 6-phosphate + NADP+ <=> D-Glucono-1,5-lactone 6-phosphate + NADPH + H+ (R02736, EC 1.1.1.363, 1.1.1.49). Catalysed by glucose-6-phosphate 1-dehydrogenase: zwf (JALI_1791). Alternatively: beta-D-Glucose 6-phosphate + NAD+ <=> D-Glucono-1,5-lactone 6-phosphate + NADH + H+ (R10907, EC 1.1.1.363). Catalysed by glucose-6-phosphate 1-dehydrogenase: zwf.
2) D-Glucono-1,5-lactone 6-phosphate => 6-Phospho-D-gluconate. D-Glucono-1,5-lactone 6-phosphate + H2O <=> 6-Phospho-D-gluconate (R02035, EC 3.1.1.31). Catalysed by 6-phosphogluconolactonase: devB (JALI_1801).
3) 6-Phospho-D-gluconate => D-Ribulose 5-phosphate. 6-Phospho-D-gluconate + NADP+ <=> D-Ribulose 5-phosphate + CO2 + NADPH + H+ (R01528, EC 1.1.1.44). Catalysed by 6-phosphogluconate dehydrogenase: gnd (JALI_0621). Alternatively: 6-Phospho-D-gluconate + NAD+ <=> D-Ribulose 5-phosphate + CO2 + NADH + H+ (R10221, EC 1.1.1.343). Catalysed by 6-phosphogluconate dehydrogenase: gnd.
4) D-Ribulose 5-phosphate <=> D-Xylulose 5-phosphate (R01529, EC 5.1.3.1). Catalysed by ribulose-phosphate 3-epimerase: araD (JALI_1201).
5) From the product of step 3: D-Ribulose 5-phosphate <=> D-Ribose 5-phosphate. D-Ribose 5-phosphate <=> D-Ribulose 5-phosphate (R01056, EC 5.3.1.6). Catalysed by ribose 5-phosphate isomerase A: rpiA (JALI_2071).
6) D-Ribose 5-phosphate + D-Xylulose 5-phosphate <=> Sedoheptulose 7-phosphate + D-Glyceraldehyde 3-phosphate. Sedoheptulose 7-phosphate + D-Glyceraldehyde 3-phosphate <=> D-Ribose 5-phosphate + D-Xylulose 5-phosphate (R01641, EC 2.2.1.1). Catalysed by transketolase: tktB (JALI_7551).
7) Sedoheptulose 7-phosphate + D-Glyceraldehyde 3-phosphate <=> D-Erythrose 4-phosphate + D-Fructose 6-phosphate (R08575, EC 2.2.1.2). Catalysed by transaldolase: tal (JALI_3081).
8) D-Erythrose 4-phosphate + D-Xylulose 5-phosphate <=> D-Fructose 6-phosphate + D-Glyceraldehyde 3-phosphate. D-Fructose 6-phosphate + D-Glyceraldehyde 3-phosphate <=> D-Erythrose 4-phosphate + D-Xylulose 5-phosphate (R01067, EC 2.2.1.1). Catalysed by transketolase: tktB.
9) D-Fructose 6-phosphate <=> alpha-D-Glucose 6-phosphate. alpha-D-Glucose 6-phosphate <=> D-Fructose 6-phosphate (R13199, EC 5.3.1.9). Catalysed by glucose-6-phosphate isomerase: pgi (JALI_3761).
10) alpha-D-Glucose 6-phosphate <=> beta-D-Glucose 6-phosphate (R02739, EC 5.3.1.9). Catalysed by glucose-6-phosphate isomerase: pgi.

[Further reactions]
- D-Fructose 6-phosphate => D-Fructose 1,6-bisphosphate. ATP + D-Fructose 6-phosphate <=> ADP + D-Fructose 1,6-bisphosphate (R00756, EC 2.7.1.11). Catalysed by 6-phosphofructokinase 1: pfkA (JALI_1991).
- D-Fructose 1,6-bisphosphate <=> D-Glyceraldehyde 3-phosphate. D-Fructose 1,6-bisphosphate <=> Glycerone phosphate + D-Glyceraldehyde 3-phosphate (R01068, EC 4.1.2.13). Catalysed by fructose-bisphosphate aldolase, class I: dhnA (JALI_2091).
- D-Fructose 6-phosphate <=> D-Fructose 1,6-bisphosphate. Diphosphate + D-Fructose 6-phosphate <=> Orthophosphate + D-Fructose 1,6-bisphosphate (R00764, EC 2.7.1.90). Catalysed by diphosphate-dependent phosphofructokinase: pfkA_2 (JALI_2011).
- alpha-D-Glucose 6-phosphate <=> beta-D-Fructose 6-phosphate (R02740, EC 5.3.1.9). Catalysed by glucose-6-phosphate isomerase: pgi.

[Modules complete in this genome]
- Pentose phosphate pathway (Pentose phosphate cycle) (M00004)
- Pentose phosphate pathway, oxidative phase, glucose-6P => ribulose-5P (M00006)
- Pentose phosphate pathway, non-oxidative phase, fructose-6P => ribose-5P (M00007)
